MGYG000316747.gff (ParkinsonLab/ChickenGIT_modeling), a genome-scale metabolic model of an organism or community that the file does not name: subsystems with one or two reactions (part 1 of 3)

glycolate and glyoxylate degradation I
1. glyoxylate carboxy-lyase (dimerizing; tartronate-semialdehyde-forming) (rxn00010_c0), EC 4.1.1.47
   H+ + 2 Glyoxalate → CO2 + Tartronate semialdehyde  (cytosol)
   Genes: MGYG000316747_3_83064_81520

pyruvate fermentation to acetoin III
1. pyruvate:thiamin diphosphate acetaldehydetransferase (decarboxylating) (rxn00011_c0), EC 2.2.1.6, 4.1.3.18
   Pyruvate + H+ + TPP → CO2 + 2-Hydroxyethyl-ThPP  (cytosol)
   Genes: MGYG000316747_3_83055_81445

long chain fatty acid ester synthesis (engineered)
1. pyruvate:thiamin diphosphate acetaldehydetransferase (decarboxylating) (rxn00011_c0), EC 2.2.1.6, 4.1.3.18
   Pyruvate + H+ + TPP → CO2 + 2-Hydroxyethyl-ThPP  (cytosol)
   Genes: MGYG000316747_3_83055_81445

pyruvate decarboxylation to acetyl CoA
1. pyruvate:thiamin diphosphate acetaldehydetransferase (decarboxylating) (rxn00011_c0), EC 2.2.1.6, 4.1.3.18
   Pyruvate + H+ + TPP → CO2 + 2-Hydroxyethyl-ThPP  (cytosol)
   Genes: MGYG000316747_3_83055_81445

tetrapyrrole biosynthesis II (from glycine)
1. 5-aminolevulinate hydro-lyase (adding 5-aminolevulinate and cyclizing; porphobilinogen-forming) (rxn00029_c0), EC 4.2.1.24
   2 5-Aminolevulinate → H+ + 2 H2O + Porphobilinogen  (cytosol)
   Genes: MGYG000316747_11_18753_19646
2. Hydroxymethylbilane hydro-lyase(cyclizing) (rxn02264_c0), EC 4.2.1.75
   Hydroxymethylbilane ⇌ H2O + UroporphyrinogenIII  (cytosol)
   Genes: MGYG000316747_11_17272_18687

PWY2B4Q-9
1. ATP phosphohydrolase (protein-secreting) (rxn00062_c0), EC 7.1.2.2, 3.6.3.14
   H2O + ATP → H+ + ADP + Phosphate  (cytosol)
   Genes: ((MGYG000316747_5_67903_69387 or MGYG000316747_8_42859_44595) and MGYG000316747_5_70307_71689) or MGYG000316747_1_4888_6216 or MGYG000316747_38_1328_186 or MGYG000316747_44_13612_12782

arsenate detoxification III (mycothiol)
1. ATP phosphohydrolase (protein-secreting) (rxn00062_c0), EC 7.1.2.2, 3.6.3.14
   H2O + ATP → H+ + ADP + Phosphate  (cytosol)
   Genes: ((MGYG000316747_5_67903_69387 or MGYG000316747_8_42859_44595) and MGYG000316747_5_70307_71689) or MGYG000316747_1_4888_6216 or MGYG000316747_38_1328_186 or MGYG000316747_44_13612_12782
2. ATP phosphohydrolase (ferric-ion-transporting) (rxn05195_c0), EC 3.6.3.30, 7.2.2.e
   H2O [cytosol] + ATP [cytosol] + fe3 [extracellular space] → H+ [cytosol] + ADP [cytosol] + Phosphate [cytosol] + fe3 [cytosol]
   Genes: MGYG000316747_1_26720_28915 or MGYG000316747_26_22134_23609 or MGYG000316747_2_45429_44467 or MGYG000316747_4_96479_97753 or MGYG000316747_7_2577_1177

pyrimidine deoxyribonucleotides de novo biosynthesis III
1. ATP phosphohydrolase (protein-secreting) (rxn00062_c0), EC 7.1.2.2, 3.6.3.14
   H2O + ATP → H+ + ADP + Phosphate  (cytosol)
   Genes: ((MGYG000316747_5_67903_69387 or MGYG000316747_8_42859_44595) and MGYG000316747_5_70307_71689) or MGYG000316747_1_4888_6216 or MGYG000316747_38_1328_186 or MGYG000316747_44_13612_12782

oleandomycin activation/inactivation
1. ATP phosphohydrolase (protein-secreting) (rxn00062_c0), EC 7.1.2.2, 3.6.3.14
   H2O + ATP → H+ + ADP + Phosphate  (cytosol)
   Genes: ((MGYG000316747_5_67903_69387 or MGYG000316747_8_42859_44595) and MGYG000316747_5_70307_71689) or MGYG000316747_1_4888_6216 or MGYG000316747_38_1328_186 or MGYG000316747_44_13612_12782
2. xenobiotic-transporting ATPase (rxn05641_c0), EC 7.6.2.2, 3.6.3.44
   H2O [cytosol] + ATP [cytosol] + Puromycin [cytosol] → H+ [cytosol] + ADP [cytosol] + Phosphate [cytosol] + Puromycin [extracellular space]
   Genes: MGYG000316747_1_4888_6216

poly(ribitol phosphate) wall teichoic acid biosynthesis I (B. subtilis)
1. ATP phosphohydrolase (protein-secreting) (rxn00062_c0), EC 7.1.2.2, 3.6.3.14
   H2O + ATP → H+ + ADP + Phosphate  (cytosol)
   Genes: ((MGYG000316747_5_67903_69387 or MGYG000316747_8_42859_44595) and MGYG000316747_5_70307_71689) or MGYG000316747_1_4888_6216 or MGYG000316747_38_1328_186 or MGYG000316747_44_13612_12782

poly(ribitol phosphate) wall teichoic acid biosynthesis II (S. aureus)
1. ATP phosphohydrolase (protein-secreting) (rxn00062_c0), EC 7.1.2.2, 3.6.3.14
   H2O + ATP → H+ + ADP + Phosphate  (cytosol)
   Genes: ((MGYG000316747_5_67903_69387 or MGYG000316747_8_42859_44595) and MGYG000316747_5_70307_71689) or MGYG000316747_1_4888_6216 or MGYG000316747_38_1328_186 or MGYG000316747_44_13612_12782

poly(3-O-beta-D-glucopyranosyl-N-acetylgalactosamine 1-phosphate) wall teichoic acid biosynthesis
1. ATP phosphohydrolase (protein-secreting) (rxn00062_c0), EC 7.1.2.2, 3.6.3.14
   H2O + ATP → H+ + ADP + Phosphate  (cytosol)
   Genes: ((MGYG000316747_5_67903_69387 or MGYG000316747_8_42859_44595) and MGYG000316747_5_70307_71689) or MGYG000316747_1_4888_6216 or MGYG000316747_38_1328_186 or MGYG000316747_44_13612_12782

arsenate detoxification II
1. ATP phosphohydrolase (protein-secreting) (rxn00062_c0), EC 7.1.2.2, 3.6.3.14
   H2O + ATP → H+ + ADP + Phosphate  (cytosol)
   Genes: ((MGYG000316747_5_67903_69387 or MGYG000316747_8_42859_44595) and MGYG000316747_5_70307_71689) or MGYG000316747_1_4888_6216 or MGYG000316747_38_1328_186 or MGYG000316747_44_13612_12782
2. ATP phosphohydrolase (ferric-ion-transporting) (rxn05195_c0), EC 3.6.3.30, 7.2.2.e
   H2O [cytosol] + ATP [cytosol] + fe3 [extracellular space] → H+ [cytosol] + ADP [cytosol] + Phosphate [cytosol] + fe3 [cytosol]
   Genes: MGYG000316747_1_26720_28915 or MGYG000316747_26_22134_23609 or MGYG000316747_2_45429_44467 or MGYG000316747_4_96479_97753 or MGYG000316747_7_2577_1177

roxarsone degradation I
1. ATP phosphohydrolase (protein-secreting) (rxn00062_c0), EC 7.1.2.2, 3.6.3.14
   H2O + ATP → H+ + ADP + Phosphate  (cytosol)
   Genes: ((MGYG000316747_5_67903_69387 or MGYG000316747_8_42859_44595) and MGYG000316747_5_70307_71689) or MGYG000316747_1_4888_6216 or MGYG000316747_38_1328_186 or MGYG000316747_44_13612_12782
2. ATP phosphohydrolase (ferric-ion-transporting) (rxn05195_c0), EC 3.6.3.30, 7.2.2.e
   H2O [cytosol] + ATP [cytosol] + fe3 [extracellular space] → H+ [cytosol] + ADP [cytosol] + Phosphate [cytosol] + fe3 [cytosol]
   Genes: MGYG000316747_1_26720_28915 or MGYG000316747_26_22134_23609 or MGYG000316747_2_45429_44467 or MGYG000316747_4_96479_97753 or MGYG000316747_7_2577_1177

PWY-8421
1. ATP phosphohydrolase (protein-secreting) (rxn00062_c0), EC 7.1.2.2, 3.6.3.14
   H2O + ATP → H+ + ADP + Phosphate  (cytosol)
   Genes: ((MGYG000316747_5_67903_69387 or MGYG000316747_8_42859_44595) and MGYG000316747_5_70307_71689) or MGYG000316747_1_4888_6216 or MGYG000316747_38_1328_186 or MGYG000316747_44_13612_12782

PWY-8422
1. ATP phosphohydrolase (protein-secreting) (rxn00062_c0), EC 7.1.2.2, 3.6.3.14
   H2O + ATP → H+ + ADP + Phosphate  (cytosol)
   Genes: ((MGYG000316747_5_67903_69387 or MGYG000316747_8_42859_44595) and MGYG000316747_5_70307_71689) or MGYG000316747_1_4888_6216 or MGYG000316747_38_1328_186 or MGYG000316747_44_13612_12782

PWY-8423
1. ATP phosphohydrolase (protein-secreting) (rxn00062_c0), EC 7.1.2.2, 3.6.3.14
   H2O + ATP → H+ + ADP + Phosphate  (cytosol)
   Genes: ((MGYG000316747_5_67903_69387 or MGYG000316747_8_42859_44595) and MGYG000316747_5_70307_71689) or MGYG000316747_1_4888_6216 or MGYG000316747_38_1328_186 or MGYG000316747_44_13612_12782

poly(glycerol phosphate) wall teichoic acid biosynthesis
1. ATP phosphohydrolase (protein-secreting) (rxn00062_c0), EC 7.1.2.2, 3.6.3.14
   H2O + ATP → H+ + ADP + Phosphate  (cytosol)
   Genes: ((MGYG000316747_5_67903_69387 or MGYG000316747_8_42859_44595) and MGYG000316747_5_70307_71689) or MGYG000316747_1_4888_6216 or MGYG000316747_38_1328_186 or MGYG000316747_44_13612_12782

PI-ABC-TRANS
1. ATP phosphohydrolase (protein-secreting) (rxn00062_c0), EC 7.1.2.2, 3.6.3.14
   H2O + ATP → H+ + ADP + Phosphate  (cytosol)
   Genes: ((MGYG000316747_5_67903_69387 or MGYG000316747_8_42859_44595) and MGYG000316747_5_70307_71689) or MGYG000316747_1_4888_6216 or MGYG000316747_38_1328_186 or MGYG000316747_44_13612_12782
2. phosphate-transporting ATPase (rxn05145_c0), EC 3.6.3.27, 3.A.1.7.-, 7.3.2.1
   H2O [cytosol] + ATP [cytosol] + Phosphate [extracellular space] → H+ [cytosol] + ADP [cytosol] + 2 Phosphate [cytosol]
   Genes: MGYG000316747_2_45390_44275 or MGYG000316747_37_4694_3696 or MGYG000316747_38_1328_186 or MGYG000316747_44_13612_12782 or MGYG000316747_5_9823_10932

NA-F0F1ATPSYN
1. ATP phosphohydrolase (protein-secreting) (rxn00062_c0), EC 7.1.2.2, 3.6.3.14
   H2O + ATP → H+ + ADP + Phosphate  (cytosol)
   Genes: ((MGYG000316747_5_67903_69387 or MGYG000316747_8_42859_44595) and MGYG000316747_5_70307_71689) or MGYG000316747_1_4888_6216 or MGYG000316747_38_1328_186 or MGYG000316747_44_13612_12782
2. Na+ F1FO ATP synthase (rxn90055_c0), EC 7.2.2.1, 3.6.3.15
   H+ [cytosol] + ADP [cytosol] + Phosphate [cytosol] + 4 Na+ [extracellular space] → H2O [cytosol] + ATP [cytosol] + 4 Na+ [cytosol]
   Genes: MGYG000316747_5_67885_69384 and MGYG000316747_5_70313_71698

L-glutamine degradation II
1. L-Glutamate:NADP+ oxidoreductase (transaminating) (rxn00085_c0), EC 1.4.1.13, 2.6.1.53
   H+ + NADPH + 2-Oxoglutarate + L-Glutamine → NADP + 2 L-Glutamate  (cytosol)
   Genes: MGYG000316747_4_81233_79863

polyphosphate metabolism
1. polyphosphate kinase (rxn00104_c0), EC 2.7.4.1
   ATP + PPi ⇌ ADP + Triphosphate  (cytosol)
   Genes: MGYG000316747_1_59363_61375
2. polyphosphate kinase (rxn09176_c0), EC 2.7.4.1
   ATP + Phosphate → ADP + PPi  (cytosol)
   Genes: MGYG000316747_1_59363_61375

NAD biosynthesis III (from nicotinamide)
1. ATP:nicotinamide-nucleotide adenylyltransferase (rxn00105_c0), EC 2.7.7.18
   ATP + Nicotinamide ribonucleotide ⇌ PPi + NAD  (cytosol)
2. ATP:nicotinamide-nucleotide adenylyltransferase (rxn02155_c0), EC 2.7.7.18
   ATP + Nicotinate ribonucleotide ⇌ PPi + Deamido-NAD  (cytosol)

NAD salvage pathway IV (from nicotinamide riboside)
1. ATP:nicotinamide-nucleotide adenylyltransferase (rxn00105_c0), EC 2.7.7.18
   ATP + Nicotinamide ribonucleotide ⇌ PPi + NAD  (cytosol)
2. ATP:nicotinamide-nucleotide adenylyltransferase (rxn02155_c0), EC 2.7.7.18
   ATP + Nicotinate ribonucleotide ⇌ PPi + Deamido-NAD  (cytosol)

guadinomine B biosynthesis
1. Carbon-dioxide:ammonia ligase (ADP-forming,carbamate-phosphorylating) (rxn00113_c0), EC 6.3.4.16, 2.7.2.5
   CO2 + H2O + 2 ATP + NH3 → 3 H+ + 2 ADP + Phosphate + Carbamoylphosphate  (cytosol)
   Genes: MGYG000316747_2_14218_17385

L-methionine degradation I (to L-homocysteine)
1. ATP:L-methionine S-adenosyltransferase (rxn00126_c0), EC 2.5.1.6, 2.4.2.13
   H2O + ATP + L-Methionine → H+ + Phosphate + PPi + S-Adenosyl-L-methionine  (cytosol)
   Genes: MGYG000316747_1_55699_56844
2. ATP:L-selenomethione S-adenosyltransferase (rxn03264_c0), EC 2.5.1.6, 2.4.2.13
   H2O + ATP + Selenomethionine → H+ + Phosphate + PPi + Se-Adenosylselenomethionine  (cytosol)
   Genes: MGYG000316747_1_55699_56844

S-adenosyl-L-methionine cycle II
1. ATP:L-methionine S-adenosyltransferase (rxn00126_c0), EC 2.5.1.6, 2.4.2.13
   H2O + ATP + L-Methionine → H+ + Phosphate + PPi + S-Adenosyl-L-methionine  (cytosol)
   Genes: MGYG000316747_1_55699_56844
2. ATP:L-selenomethione S-adenosyltransferase (rxn03264_c0), EC 2.5.1.6, 2.4.2.13
   H2O + ATP + Selenomethionine → H+ + Phosphate + PPi + Se-Adenosylselenomethionine  (cytosol)
   Genes: MGYG000316747_1_55699_56844

S-adenosyl-L-methionine salvage I
1. ATP:L-methionine S-adenosyltransferase (rxn00126_c0), EC 2.5.1.6, 2.4.2.13
   H2O + ATP + L-Methionine → H+ + Phosphate + PPi + S-Adenosyl-L-methionine  (cytosol)
   Genes: MGYG000316747_1_55699_56844
2. ATP:L-selenomethione S-adenosyltransferase (rxn03264_c0), EC 2.5.1.6, 2.4.2.13
   H2O + ATP + Selenomethionine → H+ + Phosphate + PPi + Se-Adenosylselenomethionine  (cytosol)
   Genes: MGYG000316747_1_55699_56844

S-adenosyl-L-methionine biosynthesis
1. ATP:L-methionine S-adenosyltransferase (rxn00126_c0), EC 2.5.1.6, 2.4.2.13
   H2O + ATP + L-Methionine → H+ + Phosphate + PPi + S-Adenosyl-L-methionine  (cytosol)
   Genes: MGYG000316747_1_55699_56844
2. ATP:L-selenomethione S-adenosyltransferase (rxn03264_c0), EC 2.5.1.6, 2.4.2.13
   H2O + ATP + Selenomethionine → H+ + Phosphate + PPi + Se-Adenosylselenomethionine  (cytosol)
   Genes: MGYG000316747_1_55699_56844

PWY-6151-GS
1. ATP:L-methionine S-adenosyltransferase (rxn00126_c0), EC 2.5.1.6, 2.4.2.13
   H2O + ATP + L-Methionine → H+ + Phosphate + PPi + S-Adenosyl-L-methionine  (cytosol)
   Genes: MGYG000316747_1_55699_56844
2. ATP:L-selenomethione S-adenosyltransferase (rxn03264_c0), EC 2.5.1.6, 2.4.2.13
   H2O + ATP + Selenomethionine → H+ + Phosphate + PPi + Se-Adenosylselenomethionine  (cytosol)
   Genes: MGYG000316747_1_55699_56844

L-carnitine degradation III
1. (S)-malate:NAD+ oxidoreductase (decarboxylating) (rxn00159_c0), EC 1.1.1.38
   NAD + L-Malate → CO2 + Pyruvate + NADH  (cytosol)
   Genes: MGYG000316747_1_110221_111390
2. oxaloacetate carboxy-lyase (pyruvate-forming) (rxn00162_c0), EC 1.1.1.40
   H+ + Oxaloacetate → CO2 + Pyruvate  (cytosol)
   Genes: MGYG000316747_1_110221_111390

L-malate degradation II
1. (S)-malate:NAD+ oxidoreductase (decarboxylating) (rxn00159_c0), EC 1.1.1.38
   NAD + L-Malate → CO2 + Pyruvate + NADH  (cytosol)
   Genes: MGYG000316747_1_110221_111390
2. oxaloacetate carboxy-lyase (pyruvate-forming) (rxn00162_c0), EC 1.1.1.40
   H+ + Oxaloacetate → CO2 + Pyruvate  (cytosol)
   Genes: MGYG000316747_1_110221_111390

methylgallate degradation
1. oxaloacetate carboxy-lyase (pyruvate-forming) (rxn00162_c0), EC 1.1.1.40
   H+ + Oxaloacetate → CO2 + Pyruvate  (cytosol)
   Genes: MGYG000316747_1_110221_111390

protocatechuate degradation I (meta-cleavage pathway)
1. oxaloacetate carboxy-lyase (pyruvate-forming) (rxn00162_c0), EC 1.1.1.40
   H+ + Oxaloacetate → CO2 + Pyruvate  (cytosol)
   Genes: MGYG000316747_1_110221_111390

2-aminoethylphosphonate degradation I
1. acetaldehyde:NAD+ oxidoreductase (CoA-acetylating) (rxn00171_c0), EC 1.2.1.10
   NAD + CoA + Acetaldehyde ⇌ H+ + Acetyl-CoA + NADH  (cytosol)
   Genes: MGYG000316747_2_103579_106170
2. butanal:NAD+ oxidoreductase (CoA-acylating) (rxn00869_c0), EC 1.2.1.57
   NAD + CoA + Butanal ⇌ H+ + NADH + Butyryl-CoA  (cytosol)
   Genes: MGYG000316747_2_103579_106161

2-hydroxypenta-2,4-dienoate degradation
1. acetaldehyde:NAD+ oxidoreductase (CoA-acetylating) (rxn00171_c0), EC 1.2.1.10
   NAD + CoA + Acetaldehyde ⇌ H+ + Acetyl-CoA + NADH  (cytosol)
   Genes: MGYG000316747_2_103579_106170
2. butanal:NAD+ oxidoreductase (CoA-acylating) (rxn00869_c0), EC 1.2.1.57
   NAD + CoA + Butanal ⇌ H+ + NADH + Butyryl-CoA  (cytosol)
   Genes: MGYG000316747_2_103579_106161

L-threonine degradation IV
1. acetaldehyde:NAD+ oxidoreductase (CoA-acetylating) (rxn00171_c0), EC 1.2.1.10
   NAD + CoA + Acetaldehyde ⇌ H+ + Acetyl-CoA + NADH  (cytosol)
   Genes: MGYG000316747_2_103579_106170
2. butanal:NAD+ oxidoreductase (CoA-acylating) (rxn00869_c0), EC 1.2.1.57
   NAD + CoA + Butanal ⇌ H+ + NADH + Butyryl-CoA  (cytosol)
   Genes: MGYG000316747_2_103579_106161

triethylamine degradation
1. acetaldehyde:NAD+ oxidoreductase (CoA-acetylating) (rxn00171_c0), EC 1.2.1.10
   NAD + CoA + Acetaldehyde ⇌ H+ + Acetyl-CoA + NADH  (cytosol)
   Genes: MGYG000316747_2_103579_106170
2. butanal:NAD+ oxidoreductase (CoA-acylating) (rxn00869_c0), EC 1.2.1.57
   NAD + CoA + Butanal ⇌ H+ + NADH + Butyryl-CoA  (cytosol)
   Genes: MGYG000316747_2_103579_106161

2-deoxy-D-ribose degradation I
1. acetaldehyde:NAD+ oxidoreductase (CoA-acetylating) (rxn00171_c0), EC 1.2.1.10
   NAD + CoA + Acetaldehyde ⇌ H+ + Acetyl-CoA + NADH  (cytosol)
   Genes: MGYG000316747_2_103579_106170
2. butanal:NAD+ oxidoreductase (CoA-acylating) (rxn00869_c0), EC 1.2.1.57
   NAD + CoA + Butanal ⇌ H+ + NADH + Butyryl-CoA  (cytosol)
   Genes: MGYG000316747_2_103579_106161

sulfoacetaldehyde degradation IV
1. acetaldehyde:NAD+ oxidoreductase (CoA-acetylating) (rxn00171_c0), EC 1.2.1.10
   NAD + CoA + Acetaldehyde ⇌ H+ + Acetyl-CoA + NADH  (cytosol)
   Genes: MGYG000316747_2_103579_106170
2. butanal:NAD+ oxidoreductase (CoA-acylating) (rxn00869_c0), EC 1.2.1.57
   NAD + CoA + Butanal ⇌ H+ + NADH + Butyryl-CoA  (cytosol)
   Genes: MGYG000316747_2_103579_106161

L-lysine fermentation to acetate and butanoate
1. acetyl-CoA:phosphate acetyltransferase (rxn00173_c0), EC 2.3.1.8
   Phosphate + Acetyl-CoA ⇌ CoA + Acetylphosphate  (cytosol)
   Genes: MGYG000316747_1_21942_22928
2. ATP:acetate phosphotransferase (rxn00225_c0), EC 2.7.2.1
   ATP + Acetate ⇌ ADP + Acetylphosphate  (cytosol)
   Genes: MGYG000316747_1_22958_24130

gallate degradation III (anaerobic)
1. acetyl-CoA:phosphate acetyltransferase (rxn00173_c0), EC 2.3.1.8
   Phosphate + Acetyl-CoA ⇌ CoA + Acetylphosphate  (cytosol)
   Genes: MGYG000316747_1_21942_22928
2. ATP:acetate phosphotransferase (rxn00225_c0), EC 2.7.2.1
   ATP + Acetate ⇌ ADP + Acetylphosphate  (cytosol)
   Genes: MGYG000316747_1_22958_24130

acetate and ATP formation from acetyl-CoA I
1. acetyl-CoA:phosphate acetyltransferase (rxn00173_c0), EC 2.3.1.8
   Phosphate + Acetyl-CoA ⇌ CoA + Acetylphosphate  (cytosol)
   Genes: MGYG000316747_1_21942_22928
2. ATP:acetate phosphotransferase (rxn00225_c0), EC 2.7.2.1
   ATP + Acetate ⇌ ADP + Acetylphosphate  (cytosol)
   Genes: MGYG000316747_1_22958_24130

sulfoacetaldehyde degradation I
1. acetyl-CoA:phosphate acetyltransferase (rxn00173_c0), EC 2.3.1.8
   Phosphate + Acetyl-CoA ⇌ CoA + Acetylphosphate  (cytosol)
   Genes: MGYG000316747_1_21942_22928
2. acetyl-phosphate:sulfite S-acetyltransferase (acyl-phosphate hydrolysing, 2-oxoethyl-forming) (rxn03923_c0), EC 2.3.3.15, 4.4.1.12
   Phosphate + Sulfoacetaldehyde → Acetylphosphate + Sulfite  (cytosol)
   Genes: MGYG000316747_3_83055_81445

pyruvate fermentation to acetate II
1. acetyl-CoA:phosphate acetyltransferase (rxn00173_c0), EC 2.3.1.8
   Phosphate + Acetyl-CoA ⇌ CoA + Acetylphosphate  (cytosol)
   Genes: MGYG000316747_1_21942_22928
2. ATP:acetate phosphotransferase (rxn00225_c0), EC 2.7.2.1
   ATP + Acetate ⇌ ADP + Acetylphosphate  (cytosol)
   Genes: MGYG000316747_1_22958_24130

sulfolactate degradation II
1. acetyl-CoA:phosphate acetyltransferase (rxn00173_c0), EC 2.3.1.8
   Phosphate + Acetyl-CoA ⇌ CoA + Acetylphosphate  (cytosol)
   Genes: MGYG000316747_1_21942_22928
2. acetyl-phosphate:sulfite S-acetyltransferase (acyl-phosphate hydrolysing, 2-oxoethyl-forming) (rxn03923_c0), EC 2.3.3.15, 4.4.1.12
   Phosphate + Sulfoacetaldehyde → Acetylphosphate + Sulfite  (cytosol)
   Genes: MGYG000316747_3_83055_81445

L-alanine degradation II (to D-lactate)
1. L-Glutamate:NAD+ oxidoreductase (deaminating) (rxn00182_c0), EC 1.4.1.3
   H2O + L-Glutamate + NAD ⇌ H+ + 2-Oxoglutarate + NH3 + NADH  (cytosol)
   Genes: MGYG000316747_1_91998_93308

L-glutamate degradation I
1. L-Glutamate:NAD+ oxidoreductase (deaminating) (rxn00182_c0), EC 1.4.1.3
   H2O + L-Glutamate + NAD ⇌ H+ + 2-Oxoglutarate + NH3 + NADH  (cytosol)
   Genes: MGYG000316747_1_91998_93308

L-glutamate biosynthesis II
1. L-Glutamate:NAD+ oxidoreductase (deaminating) (rxn00182_c0), EC 1.4.1.3
   H2O + L-Glutamate + NAD ⇌ H+ + 2-Oxoglutarate + NH3 + NADH  (cytosol)
   Genes: MGYG000316747_1_91998_93308
2. L-Glutamate:NADP+ oxidoreductase (deaminating) (rxn00184_c0), EC 1.4.1.4
   H2O + NADP + L-Glutamate ⇌ H+ + NADPH + 2-Oxoglutarate + NH3  (cytosol)
   Genes: MGYG000316747_4_81233_79863

L-glutamate degradation V (via hydroxyglutarate)
1. L-Glutamate:NAD+ oxidoreductase (deaminating) (rxn00182_c0), EC 1.4.1.3
   H2O + L-Glutamate + NAD ⇌ H+ + 2-Oxoglutarate + NH3 + NADH  (cytosol)
   Genes: MGYG000316747_1_91998_93308

4-aminobutanoate degradation V
1. L-Glutamate:NAD+ oxidoreductase (deaminating) (rxn00182_c0), EC 1.4.1.3
   H2O + L-Glutamate + NAD ⇌ H+ + 2-Oxoglutarate + NH3 + NADH  (cytosol)
   Genes: MGYG000316747_1_91998_93308

L-glutamate degradation X
1. L-Glutamate:NAD+ oxidoreductase (deaminating) (rxn00182_c0), EC 1.4.1.3
   H2O + L-Glutamate + NAD ⇌ H+ + 2-Oxoglutarate + NH3 + NADH  (cytosol)
   Genes: MGYG000316747_1_91998_93308
2. L-Glutamate:NADP+ oxidoreductase (deaminating) (rxn00184_c0), EC 1.4.1.4
   H2O + NADP + L-Glutamate ⇌ H+ + NADPH + 2-Oxoglutarate + NH3  (cytosol)
   Genes: MGYG000316747_4_81233_79863

ethene biosynthesis IV (engineered)
1. L-Glutamate:NAD+ oxidoreductase (deaminating) (rxn00182_c0), EC 1.4.1.3
   H2O + L-Glutamate + NAD ⇌ H+ + 2-Oxoglutarate + NH3 + NADH  (cytosol)
   Genes: MGYG000316747_1_91998_93308

L-glutamate degradation XI (reductive Stickland reaction)
1. L-Glutamate:NAD+ oxidoreductase (deaminating) (rxn00182_c0), EC 1.4.1.3
   H2O + L-Glutamate + NAD ⇌ H+ + 2-Oxoglutarate + NH3 + NADH  (cytosol)
   Genes: MGYG000316747_1_91998_93308

L-glutamate biosynthesis III
1. L-Glutamate:NADP+ oxidoreductase (deaminating) (rxn00184_c0), EC 1.4.1.4
   H2O + NADP + L-Glutamate ⇌ H+ + NADPH + 2-Oxoglutarate + NH3  (cytosol)
   Genes: MGYG000316747_4_81233_79863

trans-4-hydroxy-L-proline degradation II
1. 2,5-dioxopentanoate:NADP+ 5-oxidoreductase (rxn00196_c0), EC 1.2.1.3, 1.1.1.70
   H2O + NADP + 2,5-Dioxopentanoate ⇌ 2 H+ + NADPH + 2-Oxoglutarate  (cytosol)
   Genes: MGYG000316747_2_103519_106179

L-arabinose degradation III
1. 2,5-dioxopentanoate:NADP+ 5-oxidoreductase (rxn00196_c0), EC 1.2.1.3, 1.1.1.70
   H2O + NADP + 2,5-Dioxopentanoate ⇌ 2 H+ + NADPH + 2-Oxoglutarate  (cytosol)
   Genes: MGYG000316747_2_103519_106179
2. L-Arabinonate hydro-lyase (rxn01828_c0), EC 4.2.1.25
   L-Arabinonate → H2O + 2-Dehydro-3-deoxy-L-pentonate  (cytosol)
   Genes: MGYG000316747_3_80303_78624

D-galacturonate degradation II
1. 2,5-dioxopentanoate:NADP+ 5-oxidoreductase (rxn00196_c0), EC 1.2.1.3, 1.1.1.70
   H2O + NADP + 2,5-Dioxopentanoate ⇌ 2 H+ + NADPH + 2-Oxoglutarate  (cytosol)
   Genes: MGYG000316747_2_103519_106179

D-galactarate degradation II
1. 2,5-dioxopentanoate:NADP+ 5-oxidoreductase (rxn00196_c0), EC 1.2.1.3, 1.1.1.70
   H2O + NADP + 2,5-Dioxopentanoate ⇌ 2 H+ + NADPH + 2-Oxoglutarate  (cytosol)
   Genes: MGYG000316747_2_103519_106179

D-glucarate degradation II
1. 2,5-dioxopentanoate:NADP+ 5-oxidoreductase (rxn00196_c0), EC 1.2.1.3, 1.1.1.70
   H2O + NADP + 2,5-Dioxopentanoate ⇌ 2 H+ + NADPH + 2-Oxoglutarate  (cytosol)
   Genes: MGYG000316747_2_103519_106179

D-glucuronate degradation II
1. 2,5-dioxopentanoate:NADP+ 5-oxidoreductase (rxn00196_c0), EC 1.2.1.3, 1.1.1.70
   H2O + NADP + 2,5-Dioxopentanoate ⇌ 2 H+ + NADPH + 2-Oxoglutarate  (cytosol)
   Genes: MGYG000316747_2_103519_106179

L-lyxonate degradation
1. 2,5-dioxopentanoate:NADP+ 5-oxidoreductase (rxn00196_c0), EC 1.2.1.3, 1.1.1.70
   H2O + NADP + 2,5-Dioxopentanoate ⇌ 2 H+ + NADPH + 2-Oxoglutarate  (cytosol)
   Genes: MGYG000316747_2_103519_106179

D-xylose degradation V
1. 2,5-dioxopentanoate:NADP+ 5-oxidoreductase (rxn00196_c0), EC 1.2.1.3, 1.1.1.70
   H2O + NADP + 2,5-Dioxopentanoate ⇌ 2 H+ + NADPH + 2-Oxoglutarate  (cytosol)
   Genes: MGYG000316747_2_103519_106179
2. D-Xylonate hydro-lyase (rxn01753_c0), EC 4.2.1.82
   D-Xylonate → H2O + 2-Dehydro-3-deoxy-D-xylonate  (cytosol)
   Genes: MGYG000316747_3_80345_78618

oxalate degradation IV
1. oxalate:oxygen oxidoreductase (rxn00204_c0), EC 1.2.3.4
   2 H+ + O2 + Oxalate → 2 CO2 + H2O2  (cytosol)
   Genes: MGYG000316747_5_70307_71689

purine nucleobases degradation I (anaerobic)
1. ATP:acetate phosphotransferase (rxn00225_c0), EC 2.7.2.1
   ATP + Acetate ⇌ ADP + Acetylphosphate  (cytosol)
   Genes: MGYG000316747_1_22958_24130
2. 5,10-Methenyltetrahydrofolate 5-hydrolase(decyclizing) (rxn01211_c0), EC 3.5.4.9
   H2O + 5-10-Methenyltetrahydrofolate ⇌ H+ + 10-Formyltetrahydrofolate  (cytosol)
   Genes: MGYG000316747_6_17598_16768

glycine degradation (Stickland reaction)
1. ATP:acetate phosphotransferase (rxn00225_c0), EC 2.7.2.1
   ATP + Acetate ⇌ ADP + Acetylphosphate  (cytosol)
   Genes: MGYG000316747_1_22958_24130

glycine biosynthesis III
1. L-Alanine:glyoxylate aminotransferase (rxn00272_c0), EC 2.6.1.44
   Glyoxalate + L-Alanine → Pyruvate + Glycine  (cytosol)
   Genes: MGYG000316747_2_18875_19978 or MGYG000316747_32_11863_13008 or MGYG000316747_5_97160_98341

UDP-N-acetyl-D-galactosamine biosynthesis I
1. UDP-N-acetyl-D-glucosamine 4-epimerase (rxn00295_c0), EC 5.1.3.7
   UDP-N-acetylglucosamine ⇌ UDP-N-acetyl-D-galactosamine  (cytosol)
   Genes: MGYG000316747_2_68050_69057 or MGYG000316747_3_37129_38136

teichuronic acid biosynthesis (B. subtilis 168)
1. UDP-N-acetyl-D-glucosamine 4-epimerase (rxn00295_c0), EC 5.1.3.7
   UDP-N-acetylglucosamine ⇌ UDP-N-acetyl-D-galactosamine  (cytosol)
   Genes: MGYG000316747_2_68050_69057 or MGYG000316747_3_37129_38136

ectoine biosynthesis
1. ATP:L-aspartate 4-phosphotransferase (rxn00337_c0), EC 2.7.2.4
   ATP + L-Aspartate ⇌ ADP + 4-Phospho-L-aspartate  (cytosol)
   Genes: MGYG000316747_5_79519_80826
2. L-Aspartate-4-semialdehyde:NADP+ oxidoreductase (phosphorylating) (rxn01643_c0), EC 1.2.1.11
   Phosphate + NADP + L-Aspartate4-semialdehyde ⇌ H+ + NADPH + 4-Phospho-L-aspartate  (cytosol)
   Genes: MGYG000316747_14_19976_20986

spermidine biosynthesis II
1. ATP:L-aspartate 4-phosphotransferase (rxn00337_c0), EC 2.7.2.4
   ATP + L-Aspartate ⇌ ADP + 4-Phospho-L-aspartate  (cytosol)
   Genes: MGYG000316747_5_79519_80826
2. L-Aspartate-4-semialdehyde:NADP+ oxidoreductase (phosphorylating) (rxn01643_c0), EC 1.2.1.11
   Phosphate + NADP + L-Aspartate4-semialdehyde ⇌ H+ + NADPH + 4-Phospho-L-aspartate  (cytosol)
   Genes: MGYG000316747_14_19976_20986

norspermidine biosynthesis
1. ATP:L-aspartate 4-phosphotransferase (rxn00337_c0), EC 2.7.2.4
   ATP + L-Aspartate ⇌ ADP + 4-Phospho-L-aspartate  (cytosol)
   Genes: MGYG000316747_5_79519_80826
2. L-Aspartate-4-semialdehyde:NADP+ oxidoreductase (phosphorylating) (rxn01643_c0), EC 1.2.1.11
   Phosphate + NADP + L-Aspartate4-semialdehyde ⇌ H+ + NADPH + 4-Phospho-L-aspartate  (cytosol)
   Genes: MGYG000316747_14_19976_20986

grixazone biosynthesis
1. ATP:L-aspartate 4-phosphotransferase (rxn00337_c0), EC 2.7.2.4
   ATP + L-Aspartate ⇌ ADP + 4-Phospho-L-aspartate  (cytosol)
   Genes: MGYG000316747_5_79519_80826
2. L-Aspartate-4-semialdehyde:NADP+ oxidoreductase (phosphorylating) (rxn01643_c0), EC 1.2.1.11
   Phosphate + NADP + L-Aspartate4-semialdehyde ⇌ H+ + NADPH + 4-Phospho-L-aspartate  (cytosol)
   Genes: MGYG000316747_14_19976_20986

L-methionine biosynthesis IV
1. ATP:L-aspartate 4-phosphotransferase (rxn00337_c0), EC 2.7.2.4
   ATP + L-Aspartate ⇌ ADP + 4-Phospho-L-aspartate  (cytosol)
   Genes: MGYG000316747_5_79519_80826
2. L-Aspartate-4-semialdehyde:NADP+ oxidoreductase (phosphorylating) (rxn01643_c0), EC 1.2.1.11
   Phosphate + NADP + L-Aspartate4-semialdehyde ⇌ H+ + NADPH + 4-Phospho-L-aspartate  (cytosol)
   Genes: MGYG000316747_14_19976_20986

platensimycin biosynthesis
1. ATP:L-aspartate 4-phosphotransferase (rxn00337_c0), EC 2.7.2.4
   ATP + L-Aspartate ⇌ ADP + 4-Phospho-L-aspartate  (cytosol)
   Genes: MGYG000316747_5_79519_80826
2. L-Aspartate-4-semialdehyde:NADP+ oxidoreductase (phosphorylating) (rxn01643_c0), EC 1.2.1.11
   Phosphate + NADP + L-Aspartate4-semialdehyde ⇌ H+ + NADPH + 4-Phospho-L-aspartate  (cytosol)
   Genes: MGYG000316747_14_19976_20986

cremeomycin biosynthesis
1. ATP:L-aspartate 4-phosphotransferase (rxn00337_c0), EC 2.7.2.4
   ATP + L-Aspartate ⇌ ADP + 4-Phospho-L-aspartate  (cytosol)
   Genes: MGYG000316747_5_79519_80826
2. L-Aspartate-4-semialdehyde:NADP+ oxidoreductase (phosphorylating) (rxn01643_c0), EC 1.2.1.11
   Phosphate + NADP + L-Aspartate4-semialdehyde ⇌ H+ + NADPH + 4-Phospho-L-aspartate  (cytosol)
   Genes: MGYG000316747_14_19976_20986

PWY-6559-2
1. ATP:L-aspartate 4-phosphotransferase (rxn00337_c0), EC 2.7.2.4
   ATP + L-Aspartate ⇌ ADP + 4-Phospho-L-aspartate  (cytosol)
   Genes: MGYG000316747_5_79519_80826
2. L-Aspartate-4-semialdehyde:NADP+ oxidoreductase (phosphorylating) (rxn01643_c0), EC 1.2.1.11
   Phosphate + NADP + L-Aspartate4-semialdehyde ⇌ H+ + NADPH + 4-Phospho-L-aspartate  (cytosol)
   Genes: MGYG000316747_14_19976_20986

L-asparagine biosynthesis I
1. L-Aspartate:ammonia ligase (AMP-forming) (rxn00340_c0), EC 6.3.1.1
   ATP + NH3 + L-Aspartate → 2 H+ + AMP + PPi + L-Asparagine  (cytosol)
   Genes: MGYG000316747_42_13980_15374 or MGYG000316747_51_7472_8449
2. L-aspartate:L-glutamine amido-ligase (AMP-forming) (rxn00416_c0), EC 6.3.5.4
   H2O + ATP + L-Glutamine + L-Aspartate → 2 H+ + L-Glutamate + AMP + PPi + L-Asparagine  (cytosol)
   Genes: MGYG000316747_42_13980_15374

L-asparagine biosynthesis II
1. L-Aspartate:ammonia ligase (AMP-forming) (rxn00340_c0), EC 6.3.1.1
   ATP + NH3 + L-Aspartate → 2 H+ + AMP + PPi + L-Asparagine  (cytosol)
   Genes: MGYG000316747_42_13980_15374 or MGYG000316747_51_7472_8449